mCADM2 (ssbio/Alveolar-Macrophage): Reactions with no subsystem (part 5 of 9)
Organism: an organism or community that the file does not name
2913 reactions.

reaction | equation | compartment | EC | gene rule | PMID
'MAR02413' | 'MAM02183m[m]' + 'MAM02943c[c]' ⇌ 'MAM02183c[c]' + 'MAM02943m[m]' | cytosol | - | - | -
'MAR02414' | 'MAM02183m[m]' + 'MAM02661c[c]' ⇌ 'MAM02183c[c]' + 'MAM02661m[m]' | cytosol | - | - | -
'MAR02406' | 'MAM01587m[m]' + 'MAM02661c[c]' ⇌ 'MAM01587c[c]' + 'MAM02661m[m]' | cytosol | - | - | -
'MAR02422' | 'MAM01580m[m]' + 'MAM02661c[c]' ⇌ 'MAM01580c[c]' + 'MAM02661m[m]' | cytosol | - | - | -
'MAR02416' | 'MAM01306c[c]' + 'MAM01580m[m]' ⇌ 'MAM01306m[m]' + 'MAM01580c[c]' | cytosol | - | - | -
'MAR01616' | 'MAM01306m[m]' + 'MAM02724m[m]' ⇌ 'MAM01974m[m]' + 'MAM02725m[m]' | cytosol | - | - | -
'MAR08115' | 4 'MAM01371m[m]' + 4 'MAM01974m[m]' + 'MAM02980m[m]' → 4 'MAM01285m[m]' + 4 'MAM02039m[m]' + 'MAM02692m[m]' + 4 'MAM02751m[m]' | cytosol | - | - | -
'MAR00086' | 'MAM01371m[m]' + 'MAM02039m[m]' + 'MAM01401m[m]' → 'MAM02759m[m]' + 'MAM01402m[m]' | cytosol | - | - | -
'MAR00092' | 'MAM01356m[m]' + 'MAM01402m[m]' → 'MAM01334m[m]' + 'MAM02039m[m]' + 'MAM01357m[m]' | cytosol | - | - | -
'MAR00074' | 'MAM02040m[m]' + 'MAM01357m[m]' → 'MAM00185m[m]' + 'MAM01400m[m]' | cytosol | - | - | -
'MAR00073' | 'MAM02426m[m]' + 'MAM00185m[m]' → 'MAM02039m[m]' + 'MAM02040m[m]' + 'MAM01356m[m]' | cytosol | - | - | -
'MAR00093' | 'MAM01401c[c]' + 'MAM02039c[c]' ⇌ 'MAM02039m[m]' + 'MAM01401m[m]' | cytosol | - | - | -
'MAR00097' | 'MAM01410c[c]' + 'MAM02039c[c]' ⇌ 'MAM02039m[m]' + 'MAM01410m[m]' | cytosol | - | - | -
'MAR00742' | 'MAM01371m[m]' + 'MAM01597m[m]' + 'MAM01410m[m]' → 'MAM01334m[m]' + 'MAM01412m[m]' + 'MAM02759m[m]' | cytosol | - | - | -
'MAR05449' | 'MAM01412m[m]' + 'MAM01597m[m]' + 'MAM01802m[m]' + 'MAM02040m[m]' + 'MAM02552m[m]' → 2 'MAM01261m[m]' + 'MAM01803m[m]' + 'MAM02039m[m]' + 'MAM02553m[m]' | cytosol | - | - | -
'MAR00122' | 'MAM01623m[m]' + 'MAM02039m[m]' + 'MAM02730m[m]' → 'MAM02759m[m]' + 'MAM01427m[m]' | cytosol | - | - | -
'MAR06912' | 'MAM02040m[m]' + 'MAM02759m[m]' → 'MAM02039m[m]' + 2 'MAM02751m[m]' | cytosol | - | - | -
'MAR00134' | 'MAM02039m[m]' + 'MAM02555m[m]' + 'MAM02630m[m]' + 'MAM03174m[m]' → 'MAM02040m[m]' + 'MAM02554m[m]' + 'MAM03175m[m]' | cytosol | - | - | -
'MAR04667' | 'MAM02040m[m]' + 'MAM02552m[m]' + 'MAM02868m[m]' → 'MAM00631m[m]' + 'MAM01974m[m]' + 'MAM02039m[m]' + 'MAM02553m[m]' | cytosol | - | - | -
'MAR08116' | 'MAM01371m[m]' + 'MAM01974m[m]' + 'MAM02692m[m]' → 'MAM01285m[m]' + 'MAM02039m[m]' + 'MAM02119m[m]' + 'MAM02751m[m]' | cytosol | - | - | -
'MAR01567' | 'MAM01093m[m]' + 'MAM02039m[m]' + 'MAM02555m[m]' + 'MAM02630m[m]' → 'MAM00756m[m]' + 2 'MAM02040m[m]' + 'MAM02554m[m]' | cytosol | - | - | -
'MAR02885' | 'MAM01093m[m]' + 'MAM02552m[m]' ⇌ 'MAM00756m[m]' + 'MAM02039m[m]' + 'MAM02553m[m]' | cytosol | - | - | -
'MAR02891' | 'MAM00756m[m]' + 'MAM02040m[m]' + 'MAM02554m[m]' ⇌ 'MAM00758m[m]' + 2 'MAM02039m[m]' + 'MAM02555m[m]' | cytosol | - | - | -
'MAR02183' | 'MAM02495m[m]' + 'MAM02554m[m]' ⇌ 'MAM00066m[m]' + 'MAM02039m[m]' + 'MAM02555m[m]' | cytosol | - | - | -
'MAR02187' | 'MAM01650m[m]' + 'MAM02554m[m]' ⇌ 'MAM00039m[m]' + 'MAM02039m[m]' + 'MAM02555m[m]' | cytosol | - | - | -
'MAR04967' | 'MAM00039m[m]' + 'MAM01597m[m]' + 'MAM02040m[m]' + 'MAM02552m[m]' → 'MAM01261m[m]' + 'MAM02039m[m]' + 'MAM02553m[m]' + 'MAM02644m[m]' | cytosol | - | - | -
'MAR02188' | 'MAM02040m[m]' + 'MAM02552m[m]' + 'MAM00726m[m]' ⇌ 2 'MAM02039m[m]' + 'MAM02553m[m]' + 'MAM00727m[m]' | cytosol | - | - | -
'MAR02192' | 'MAM02040m[m]' + 'MAM02552m[m]' + 'MAM00818m[m]' ⇌ 2 'MAM02039m[m]' + 'MAM02553m[m]' + 'MAM02137m[m]' | cytosol | - | - | -
'MAR02196' | 'MAM02040m[m]' + 'MAM02552m[m]' + 'MAM00820m[m]' ⇌ 2 'MAM02039m[m]' + 'MAM02553m[m]' + 'MAM03136m[m]' | cytosol | - | - | -
'MAR02207' | 'MAM00053m[m]' + 'MAM02039m[m]' + 'MAM02555m[m]' ⇌ 'MAM02122m[m]' + 'MAM02554m[m]' | cytosol | - | - | -
'MAR06283' | 'MAM01597m[m]' + 'MAM01802m[m]' + 'MAM02040m[m]' + 'MAM02122m[m]' + 'MAM02552m[m]' → 'MAM01261m[m]' + 'MAM01412m[m]' + 'MAM01803m[m]' + 'MAM02039m[m]' + 'MAM02553m[m]' | cytosol | - | - | -
'MAR02767' | 'MAM00035m[m]' + 'MAM02039m[m]' + 'MAM02553m[m]' + 'MAM02630m[m]' → 'MAM00607m[m]' + 'MAM02040m[m]' + 'MAM02552m[m]' | cytosol | - | - | -
'MAR08563' | 'MAM02040m[m]' + 'MAM02168m[m]' + 'MAM02552m[m]' → 2 'MAM02039m[m]' + 'MAM02169m[m]' + 'MAM02553m[m]' | cytosol | - | - | -
'MAR02881' | 'MAM02552m[m]' + 'MAM00592m[m]' ⇌ 'MAM02039m[m]' + 'MAM02553m[m]' + 'MAM01182m[m]' | cytosol | - | - | -
'MAR03377' | 'MAM02039m[m]' + 'MAM02555m[m]' + 'MAM03359m[m]' ⇌ 'MAM02554m[m]' + 'MAM03360m[m]' | cytosol | - | - | -
'MAR02189' | 'MAM02040m[m]' + 'MAM02554m[m]' + 'MAM00726m[m]' → 2 'MAM02039m[m]' + 'MAM02555m[m]' + 'MAM00727m[m]' | cytosol | - | - | -
'MAR03380' | 'MAM02552m[m]' + 'MAM03350m[m]' ⇌ 'MAM02039m[m]' + 'MAM02553m[m]' + 'MAM03351m[m]' | cytosol | - | - | -
'MAR03768' | 'MAM01090m[m]' + 'MAM02039m[m]' + 'MAM02555m[m]' + 'MAM02630m[m]' → 'MAM01091m[m]' + 'MAM02040m[m]' + 'MAM02554m[m]' | cytosol | - | - | -
'MAR03753' | 'MAM02040m[m]' + 'MAM02468m[m]' → 'MAM00785m[m]' | cytosol | - | - | -
'MAR03755' | 'MAM00785m[m]' + 'MAM02040m[m]' → 'MAM00784m[m]' + 'MAM01597m[m]' + 'MAM02039m[m]' | cytosol | - | - | -
'MAR03757' | 'MAM00784m[m]' + 'MAM02552m[m]' → 'MAM00661m[m]' + 'MAM02039m[m]' + 'MAM02553m[m]' | cytosol | - | - | -
'MAR03759' | 'MAM00661m[m]' + 'MAM02040m[m]' + 'MAM02552m[m]' → 2 'MAM02039m[m]' + 'MAM02479m[m]' + 'MAM02553m[m]' | cytosol | - | - | -
'MAR03887' | 'MAM02364m[m]' + 'MAM02554m[m]' ⇌ 'MAM02039m[m]' + 'MAM02555m[m]' + 'MAM01123m[m]' | cytosol | - | - | -
'MAR03894' | 'MAM01040m[m]' + 'MAM02554m[m]' ⇌ 'MAM02039m[m]' + 'MAM02555m[m]' + 'MAM01126m[m]' | cytosol | - | - | -
'MAR04970' | 'MAM00678m[m]' + 'MAM02039m[m]' + 'MAM02555m[m]' → 'MAM02554m[m]' + 'MAM03035m[m]' | cytosol | - | - | -
'MAR02195' | 'MAM02040m[m]' + 'MAM02554m[m]' + 'MAM00818m[m]' → 2 'MAM02039m[m]' + 'MAM02555m[m]' + 'MAM02137m[m]' | cytosol | - | - | -
'MAR05001' | 'MAM02039m[m]' + 'MAM02555m[m]' + 'MAM03545m[m]' → 'MAM02554m[m]' + 'MAM03205m[m]' | cytosol | - | - | -
'MAR02197' | 'MAM02040m[m]' + 'MAM02554m[m]' + 'MAM00820m[m]' → 2 'MAM02039m[m]' + 'MAM02555m[m]' + 'MAM03136m[m]' | cytosol | - | - | -
'MAR05302' | 'MAM02039m[m]' + 'MAM02555m[m]' + 'MAM03653m[m]' → 'MAM02554m[m]' + 'MAM03221m[m]' | cytosol | - | - | -
'MAR05229' | 'MAM03221m[m]' → 'MAM03182m[m]' | cytosol | - | - | -
'MAR05208' | 'MAM01597m[m]' + 'MAM02040m[m]' + 'MAM02552m[m]' + 'MAM03182m[m]' → 'MAM01261m[m]' + 'MAM02039m[m]' + 'MAM02553m[m]' + 'MAM03978m[m]' | cytosol | - | - | -
'MAR05312' | 'MAM02039m[m]' + 'MAM02555m[m]' + 'MAM03656m[m]' → 'MAM02554m[m]' + 'MAM03220m[m]' | cytosol | - | - | -
'MAR05306' | 'MAM03220m[m]' → 'MAM03181m[m]' | cytosol | - | - | -
'MAR05242' | 'MAM01597m[m]' + 'MAM02040m[m]' + 'MAM02552m[m]' + 'MAM03181m[m]' → 'MAM01261m[m]' + 'MAM02039m[m]' + 'MAM02553m[m]' + 'MAM03288m[m]' | cytosol | - | - | -
'MAR05404' | 'MAM02039m[m]' + 'MAM02555m[m]' + 'MAM03557m[m]' → 'MAM02554m[m]' + 'MAM03210m[m]' | cytosol | - | - | -
'MAR05383' | 'MAM03210m[m]' → 'MAM03171m[m]' | cytosol | - | - | -
'MAR05378' | 'MAM01597m[m]' + 'MAM02040m[m]' + 'MAM02552m[m]' + 'MAM03171m[m]' → 'MAM01261m[m]' + 'MAM02039m[m]' + 'MAM02553m[m]' + 'MAM03571m[m]' | cytosol | - | - | -
'MAR05412' | 'MAM02039m[m]' + 'MAM02555m[m]' + 'MAM03556m[m]' → 'MAM02554m[m]' + 'MAM03559m[m]' | cytosol | - | - | -
'MAR05410' | 'MAM03559m[m]' → 'MAM02831m[m]' | cytosol | - | - | -
'MAR05403' | 'MAM01597m[m]' + 'MAM02040m[m]' + 'MAM02552m[m]' + 'MAM02831m[m]' → 'MAM01261m[m]' + 'MAM02039m[m]' + 'MAM02553m[m]' + 'MAM03284m[m]' | cytosol | - | - | -
'MAR06390' | 'MAM02039m[m]' + 'MAM02555m[m]' + 'MAM03522m[m]' → 'MAM02554m[m]' + 'MAM03035m[m]' | cytosol | - | - | -
'MAR10459' | 'MAM01986m[m]' + 'MAM02721m[m]' ⇌ 'MAM01597m[m]' + 'MAM02039m[m]' + 'MAM02723m[m]' | cytosol | - | - | -
'MAR02610' | 'MAM01597m[m]' + 'MAM02973m[m]' ⇌ 'MAM02348m[m]' + 'MAM02495m[m]' | cytosol | - | - | -
'MAR02596' | 'MAM02348c[c]' + 'MAM02657m[m]' ⇌ 'MAM02348m[m]' + 'MAM02657c[c]' | cytosol | - | - | -
'MAR02603' | 'MAM01729m[m]' + 'MAM02348c[c]' ⇌ 'MAM01729c[c]' + 'MAM02348m[m]' | cytosol | - | - | -
'MAR02609' | 'MAM02348c[c]' + 'MAM02973m[m]' ⇌ 'MAM02348m[m]' + 'MAM02973c[c]' | cytosol | - | - | -
'MAR02612' | 'MAM02348c[c]' + 'MAM02974m[m]' ⇌ 'MAM02348m[m]' + 'MAM02974c[c]' | cytosol | - | - | -
'MAR02613' | 'MAM00129m[m]' + 'MAM02348m[m]' ⇌ 'MAM01597m[m]' + 'MAM02974m[m]' | cytosol | - | - | -
'MAR02625' | 'MAM01597m[m]' + 'MAM02688m[m]' ⇌ 'MAM02348m[m]' + 'MAM02689m[m]' | cytosol | - | - | -
'MAR02624' | 'MAM02348c[c]' + 'MAM02688m[m]' ⇌ 'MAM02348m[m]' + 'MAM02688c[c]' | cytosol | - | - | -
'MAR02630' | 'MAM01597m[m]' + 'MAM02411m[m]' ⇌ 'MAM02348m[m]' + 'MAM02678m[m]' | cytosol | - | - | -
'MAR02634' | 'MAM02117m[m]' + 'MAM02348c[c]' ⇌ 'MAM02117c[c]' + 'MAM02348m[m]' | cytosol | - | - | -
'MAR02635' | 'MAM01191m[m]' + 'MAM02348m[m]' ⇌ 'MAM01597m[m]' + 'MAM02117m[m]' | cytosol | - | - | -
'MAR02640' | 'MAM01597m[m]' + 'MAM02676m[m]' ⇌ 'MAM02348m[m]' + 'MAM02677m[m]' | cytosol | - | - | -
'MAR02638' | 'MAM02348c[c]' + 'MAM02676m[m]' ⇌ 'MAM02348m[m]' + 'MAM02676c[c]' | cytosol | - | - | -
'MAR02655' | 'MAM02348c[c]' + 'MAM02940m[m]' ⇌ 'MAM02348m[m]' + 'MAM02940c[c]' | cytosol | - | - | -
'MAR02656' | 'MAM01597m[m]' + 'MAM02940m[m]' ⇌ 'MAM02348m[m]' + 'MAM02941m[m]' | cytosol | - | - | -
'MAR02658' | 'MAM02348c[c]' + 'MAM02639m[m]' ⇌ 'MAM02348m[m]' + 'MAM02639c[c]' | cytosol | - | - | -
'MAR02659' | 'MAM00020m[m]' + 'MAM02348m[m]' ⇌ 'MAM01597m[m]' + 'MAM02639m[m]' | cytosol | - | - | -
'MAR02662' | 'MAM01597m[m]' + 'MAM02640m[m]' ⇌ 'MAM01586m[m]' + 'MAM02348m[m]' | cytosol | - | - | -
'MAR02661' | 'MAM02348c[c]' + 'MAM02640m[m]' ⇌ 'MAM02348m[m]' + 'MAM02640c[c]' | cytosol | - | - | -
'MAR02679' | 'MAM01772m[m]' + 'MAM02348c[c]' ⇌ 'MAM01772c[c]' + 'MAM02348m[m]' | cytosol | - | - | -
'MAR02680' | 'MAM01597m[m]' + 'MAM01772m[m]' ⇌ 'MAM01773m[m]' + 'MAM02348m[m]' | cytosol | - | - | -
'MAR00869' | 'MAM01597m[m]' + 'MAM01773m[m]' + 'MAM01802m[m]' + 'MAM02040m[m]' + 'MAM02552m[m]' → 'MAM01261m[m]' + 'MAM01803m[m]' + 'MAM02039m[m]' + 'MAM02553m[m]' + 'MAM02941m[m]' | cytosol | - | - | -
'MAR00776' | 'MAM01597m[m]' + 'MAM01802m[m]' + 'MAM02040m[m]' + 'MAM02552m[m]' + 'MAM02941m[m]' → 'MAM01261m[m]' + 'MAM01803m[m]' + 'MAM02039m[m]' + 'MAM02553m[m]' + 'MAM02678m[m]' | cytosol | - | - | -
'MAR00756' | 7 'MAM01597m[m]' + 7 'MAM01802m[m]' + 7 'MAM02040m[m]' + 7 'MAM02552m[m]' + 'MAM02678m[m]' → 8 'MAM01261m[m]' + 7 'MAM01803m[m]' + 7 'MAM02039m[m]' + 7 'MAM02553m[m]' | cytosol | - | - | -
'MAR00757' | 4 'MAM01597m[m]' + 4 'MAM01802m[m]' + 4 'MAM02040m[m]' + 4 'MAM02552m[m]' + 'MAM02678m[m]' → 4 'MAM01261m[m]' + 4 'MAM01803m[m]' + 4 'MAM02039m[m]' + 4 'MAM02553m[m]' + 'MAM02644m[m]' | cytosol | - | - | -
'MAR01009' | 3 'MAM01597m[m]' + 3 'MAM01802m[m]' + 3 'MAM02040m[m]' + 3 'MAM02552m[m]' + 'MAM02644m[m]' → 4 'MAM01261m[m]' + 3 'MAM01803m[m]' + 3 'MAM02039m[m]' + 3 'MAM02553m[m]' | cytosol | - | - | -
'MAR06329' | 'MAM01597m[m]' + 'MAM01802m[m]' + 'MAM02040m[m]' + 'MAM02552m[m]' + 'MAM02644m[m]' → 'MAM01261m[m]' + 'MAM01803m[m]' + 'MAM02039m[m]' + 'MAM02122m[m]' + 'MAM02553m[m]' | cytosol | - | - | -
'MAR10374' | 'MAM02040m[m]' + 'MAM02122m[m]' → 'MAM01597m[m]' + 'MAM02039m[m]' + 'MAM03684m[m]' | cytosol | - | - | -
'MAR02686' | 'MAM00007m[m]' + 'MAM02348m[m]' ⇌ 'MAM01597m[m]' + 'MAM01777m[m]' | cytosol | - | - | -
'MAR02689' | 'MAM01236m[m]' + 'MAM02348m[m]' ⇌ 'MAM01597m[m]' + 'MAM01775m[m]' | cytosol | - | - | -
'MAR02707' | 'MAM00016m[m]' + 'MAM02348m[m]' ⇌ 'MAM01597m[m]' + 'MAM01727m[m]' | cytosol | - | - | -
'MAR02713' | 'MAM01597m[m]' + 'MAM02637m[m]' ⇌ 'MAM02348m[m]' + 'MAM02390m[m]' | cytosol | - | - | -
'MAR02685' | 'MAM01777m[m]' + 'MAM02348c[c]' ⇌ 'MAM01777c[c]' + 'MAM02348m[m]' | cytosol | - | - | -
'MAR02688' | 'MAM01775m[m]' + 'MAM02348c[c]' ⇌ 'MAM01775c[c]' + 'MAM02348m[m]' | cytosol | - | - | -
'MAR02706' | 'MAM01727m[m]' + 'MAM02348c[c]' ⇌ 'MAM01727c[c]' + 'MAM02348m[m]' | cytosol | - | - | -
'MAR02712' | 'MAM02348c[c]' + 'MAM02637m[m]' ⇌ 'MAM02348m[m]' + 'MAM02637c[c]' | cytosol | - | - | -
'MAR02731' | 'MAM01723m[m]' + 'MAM02348c[c]' ⇌ 'MAM01723c[c]' + 'MAM02348m[m]' | cytosol | - | - | -
'MAR02732' | 'MAM00095m[m]' + 'MAM02348m[m]' ⇌ 'MAM01597m[m]' + 'MAM01723m[m]' | cytosol | - | - | -
'MAR02745' | 'MAM01597m[m]' + 'MAM02388m[m]' → 'MAM02348m[m]' + 'MAM02391m[m]' | cytosol | - | - | -
'MAR02744' | 'MAM02348c[c]' + 'MAM02388m[m]' ⇌ 'MAM02348m[m]' + 'MAM02388c[c]' | cytosol | - | - | -
'MAR02753' | 'MAM01774m[m]' + 'MAM02348c[c]' ⇌ 'MAM01774c[c]' + 'MAM02348m[m]' | cytosol | - | - | -
'MAR02754' | 'MAM01597m[m]' + 'MAM01774m[m]' ⇌ 'MAM01697m[m]' + 'MAM02348m[m]' | cytosol | - | - | -
'MAR00874' | 'MAM01597m[m]' + 'MAM01697m[m]' + 'MAM01802m[m]' + 'MAM02040m[m]' + 'MAM02552m[m]' → 'MAM01261m[m]' + 'MAM01803m[m]' + 'MAM01934m[m]' + 'MAM02039m[m]' + 'MAM02553m[m]' | cytosol | - | - | -
'MAR00799' | 5 'MAM01597m[m]' + 'MAM01934m[m]' + 5 'MAM02040m[m]' + 5 'MAM02552m[m]' + 2 'MAM02630m[m]' → 5 'MAM01261m[m]' + 5 'MAM02039m[m]' + 2 'MAM02041m[m]' + 5 'MAM02553m[m]' + 'MAM02644m[m]' | cytosol | - | - | -
'MAR03982' | 2 'MAM02041m[m]' → 2 'MAM02040m[m]' + 'MAM02630m[m]' | cytosol | - | - | -
'MAR03785' | 'MAM02040m[m]' + 'MAM02999m[m]' → 'MAM00171m[m]' | cytosol | - | - | -
'MAR03398' | 'MAM00129m[m]' + 6 'MAM01597m[m]' + 5 'MAM01802m[m]' + 6 'MAM02040m[m]' + 6 'MAM02552m[m]' → 7 'MAM01261m[m]' + 5 'MAM01803m[m]' + 6 'MAM02039m[m]' + 6 'MAM02553m[m]' | cytosol | - | - | -
'MAR03406' | 'MAM00020m[m]' + 8 'MAM01597m[m]' + 7 'MAM01802m[m]' + 8 'MAM02040m[m]' + 8 'MAM02552m[m]' → 9 'MAM01261m[m]' + 7 'MAM01803m[m]' + 8 'MAM02039m[m]' + 8 'MAM02553m[m]' | cytosol | - | - | -
'MAR03408' | 'MAM00116m[m]' + 8 'MAM01597m[m]' + 7 'MAM01802m[m]' + 8 'MAM02040m[m]' + 8 'MAM02552m[m]' → 9 'MAM01261m[m]' + 7 'MAM01803m[m]' + 8 'MAM02039m[m]' + 8 'MAM02553m[m]' | cytosol | - | - | -
'MAR03411' | 'MAM01236m[m]' + 9 'MAM01597m[m]' + 8 'MAM01802m[m]' + 9 'MAM02040m[m]' + 9 'MAM02552m[m]' → 10 'MAM01261m[m]' + 8 'MAM01803m[m]' + 9 'MAM02039m[m]' + 9 'MAM02553m[m]' | cytosol | - | - | -
'MAR03421' | 'MAM00119m[m]' + 10 'MAM01597m[m]' + 6 'MAM01802m[m]' + 10 'MAM02040m[m]' + 10 'MAM02552m[m]' → 11 'MAM01261m[m]' + 6 'MAM01803m[m]' + 10 'MAM02039m[m]' + 10 'MAM02553m[m]' | cytosol | - | - | -
'MAR03423' | 'MAM00009m[m]' + 9 'MAM01597m[m]' + 7 'MAM01802m[m]' + 9 'MAM02040m[m]' + 9 'MAM02552m[m]' → 10 'MAM01261m[m]' + 7 'MAM01803m[m]' + 9 'MAM02039m[m]' + 9 'MAM02553m[m]' | cytosol | - | - | -
'MAR03426' | 8 'MAM01597m[m]' + 5 'MAM01802m[m]' + 8 'MAM02040m[m]' + 'MAM02390m[m]' + 8 'MAM02552m[m]' → 9 'MAM01261m[m]' + 5 'MAM01803m[m]' + 8 'MAM02039m[m]' + 8 'MAM02553m[m]' | cytosol | - | - | -
'MAR03429' | 'MAM00121m[m]' + 10 'MAM01597m[m]' + 5 'MAM01802m[m]' + 10 'MAM02040m[m]' + 10 'MAM02552m[m]' → 11 'MAM01261m[m]' + 5 'MAM01803m[m]' + 10 'MAM02039m[m]' + 10 'MAM02553m[m]' | cytosol | - | - | -
'MAR03430' | 'MAM00095m[m]' + 10 'MAM01597m[m]' + 4 'MAM01802m[m]' + 10 'MAM02040m[m]' + 10 'MAM02552m[m]' → 11 'MAM01261m[m]' + 4 'MAM01803m[m]' + 10 'MAM02039m[m]' + 10 'MAM02553m[m]' | cytosol | - | - | -
'MAR04888' | 'MAM02040c[c]' ⇌ 'MAM02040m[m]' | cytosol | - | - | -
'MAR00091' | 'MAM02040m[m]' + 'MAM01400m[m]' → 'MAM02426m[m]' + 'MAM01401m[m]' | cytosol | - | - | -
'MAR06321' | 'MAM02039c[c]' + 'MAM02426m[m]' → 'MAM02039m[m]' + 'MAM02426c[c]' | cytosol | - | - | -
'MAR05842' | 'MAM02426c[c]' + 'MAM02519e[e]' + 'MAM02896e[e]' → 'MAM02426e[e]' + 'MAM02519c[c]' + 'MAM02896c[c]' | cytosol | - | - | -
'MAR05071' | 'MAM02426e[e]' → 'MAM02426c[c]' | cytosol | - | - | -
'MAR08917' | 'MAM02426e[e]' + 'MAM02519e[e]' → 'MAM02426c[c]' + 'MAM02519c[c]' | cytosol | - | - | -
'MAR09912' | 'MAM02519c[c]' + 'MAM02634c[c]' ⇌ 'MAM02519e[e]' + 'MAM02634e[e]' | cytosol | - | - | -
'MAR01865' | 2 'MAM02519e[e]' + 'MAM02963e[e]' → 2 'MAM02519c[c]' + 'MAM02963c[c]' | cytosol | - | - | -
'MAR09913' | 'MAM02519c[c]' + 'MAM02657c[c]' → 'MAM02519e[e]' + 'MAM02657e[e]' | cytosol | - | - | -
'MAR04691' | 'MAM00970e[e]' + 2 'MAM02519e[e]' → 'MAM00970c[c]' + 2 'MAM02519c[c]' | cytosol | - | - | -
'MAR09914' | 'MAM00105c[c]' + 'MAM02519c[c]' → 'MAM02519e[e]' + 'MAM00105e[e]' | cytosol | - | - | -
'MAR04721' | 'MAM02519e[e]' + 'MAM02680e[e]' → 'MAM02519c[c]' + 'MAM02680c[c]' | cytosol | - | - | -
'MAR09915' | 'MAM02519c[c]' + 'MAM02639c[c]' → 'MAM02519e[e]' + 'MAM02639e[e]' | cytosol | - | - | -
'MAR04845' | 'MAM01280e[e]' + 'MAM02519e[e]' → 'MAM01280c[c]' + 'MAM02519c[c]' | cytosol | - | - | -
'MAR05032' | 'MAM01280c[c]' ⇌ 'MAM01280e[e]' | cytosol | - | - | -
'MAR06355' | 'MAM01280e[e]' + 2 'MAM02519e[e]' → 'MAM01280c[c]' + 2 'MAM02519c[c]' | cytosol | - | - | -
'MAR05031' | 'MAM01280c[c]' ⇌ 'MAM01280m[m]' | cytosol | - | - | -
'MAR07714' | 'MAM01280c[c]' ⇌ 'MAM01280l[l]' | cytosol | - | - | -
'MAR09916' | 'MAM02519c[c]' + 'MAM02940c[c]' → 'MAM02519e[e]' + 'MAM02940e[e]' | cytosol | - | - | -
'MAR04912' | 2 'MAM02519e[e]' + 'MAM02751e[e]' → 2 'MAM02519c[c]' + 'MAM02751c[c]' | cytosol | - | - | -
'MAR09917' | 'MAM02411c[c]' + 'MAM02519c[c]' → 'MAM02519e[e]' + 'MAM02411e[e]' | cytosol | - | - | -
'MAR04938' | 3 'MAM02519e[e]' + 'MAM02943e[e]' → 3 'MAM02519c[c]' + 'MAM02943c[c]' | cytosol | - | - | -
'MAR09918' | 'MAM02519c[c]' + 'MAM02676c[c]' → 'MAM02519e[e]' + 'MAM02676e[e]' | cytosol | - | - | -
'MAR04939' | 2 'MAM02519e[e]' + 'MAM02943e[e]' → 2 'MAM02519c[c]' + 'MAM02943c[c]' | cytosol | - | - | -
'MAR10008' | 'MAM02519c[c]' + 'MAM02540c[c]' ⇌ 'MAM02519e[e]' + 'MAM02540e[e]' | cytosol | - | - | -
'MAR05021' | 'MAM01368e[e]' + 'MAM02519e[e]' → 'MAM01368c[c]' + 'MAM02519c[c]' | cytosol | - | - | -
'MAR10011' | 'MAM02402c[c]' + 'MAM02519c[c]' ⇌ 'MAM02402e[e]' + 'MAM02519e[e]' | cytosol | - | - | -
'MAR05038' | 'MAM01630e[e]' + 'MAM02519e[e]' → 'MAM01630c[c]' + 'MAM02519c[c]' | cytosol | - | - | -
'MAR05003' | 'MAM01630c[c]' ⇌ 'MAM01630e[e]' | cytosol | - | - | -
'MAR06361' | 'MAM01630e[e]' + 2 'MAM02519e[e]' → 'MAM01630c[c]' + 2 'MAM02519c[c]' | cytosol | - | - | -
'MAR07723' | 'MAM01630c[c]' ⇌ 'MAM01630m[m]' | cytosol | - | - | -
'MAR08447' | 'MAM01630c[c]' ⇌ 'MAM01630n[n]' | cytosol | - | - | -
'MAR08446' | 'MAM01630n[n]' + 'MAM02040n[n]' → 'MAM02578n[n]' + 'MAM03123n[n]' | cytosol | - | - | -
'MAR07722' | 'MAM01630c[c]' ⇌ 'MAM01630l[l]' | cytosol | - | - | -
'MAR10384' | 'MAM02519c[c]' + 'MAM02413c[c]' ⇌ 'MAM02519e[e]' + 'MAM02413e[e]' | cytosol | - | - | -
'MAR05308' | 'MAM01975e[e]' + 'MAM02519e[e]' → 'MAM01975c[c]' + 'MAM02519c[c]' | cytosol | - | - | -
'MAR04260' | 'MAM01371c[c]' + 'MAM01646c[c]' + 'MAM01975c[c]' + 'MAM02040c[c]' → 'MAM01334c[c]' + 'MAM01974c[c]' + 'MAM02039c[c]' + 'MAM02552c[c]' + 'MAM02759c[c]' | cytosol | - | - | -
'MAR00397' | 'MAM01334c[c]' + 'MAM02391c[c]' + 'MAM02759c[c]' → 'MAM01371c[c]' + 'MAM01597c[c]' + 'MAM02387c[c]' | cytosol | - | - | -
'MAR04269' | 'MAM01371c[c]' + 'MAM02552c[c]' → 'MAM01285c[c]' + 'MAM02039c[c]' + 'MAM02554c[c]' | cytosol | - | - | -
'MAR08032' | 'MAM01647c[c]' + 'MAM02039c[c]' + 'MAM02555c[c]' + 'MAM02630c[c]' → 'MAM00998c[c]' + 'MAM02040c[c]' + 'MAM02554c[c]' | cytosol | - | - | -
'MAR03974' | 'MAM01654c[c]' + 'MAM02040c[c]' → 'MAM02039c[c]' + 'MAM02578c[c]' + 'MAM02819c[c]' | cytosol | - | - | -
'MAR08034' | 'MAM02039c[c]' + 'MAM02555c[c]' + 'MAM02630c[c]' + 'MAM02754c[c]' → 'MAM01019c[c]' + 'MAM02040c[c]' + 'MAM02554c[c]' | cytosol | - | - | -
'MAR09486' | 'MAM02040c[c]' + 'MAM02655c[c]' → 'MAM02751c[c]' + 'MAM02993c[c]' | cytosol | - | - | -
'MAR04348' | 'MAM02993c[c]' → 'MAM00671c[c]' + 'MAM02039c[c]' + 'MAM02578c[c]' | cytosol | - | - | -
'MAR05348' | 'MAM00671c[c]' + 'MAM02039c[c]' → 'MAM00671m[m]' + 'MAM02039m[m]' | cytosol | - | - | -
'MAR08036' | 'MAM02039c[c]' + 'MAM02344c[c]' + 'MAM02555c[c]' + 'MAM02630c[c]' → 'MAM00325c[c]' + 'MAM02040c[c]' + 'MAM02554c[c]' | cytosol | - | - | -
'MAR04430' | 'MAM02040c[c]' + 'MAM02601c[c]' + 'MAM02630c[c]' → 'MAM02039c[c]' + 'MAM02041c[c]' + 'MAM02476c[c]' + 'MAM02578c[c]' | cytosol | - | - | -
'MAR08037' | 'MAM02039c[c]' + 'MAM02494c[c]' + 'MAM02555c[c]' + 'MAM02630c[c]' → 'MAM00371c[c]' + 'MAM02040c[c]' + 'MAM02554c[c]' | cytosol | - | - | -
'MAR08783' | 'MAM02040c[c]' + 'MAM02124c[c]' + 'MAM02630c[c]' → 'MAM02039c[c]' + 'MAM02041c[c]' + 'MAM02165c[c]' + 'MAM02578c[c]' | cytosol | - | - | -
'MAR08038' | 'MAM02039c[c]' + 'MAM02555c[c]' + 'MAM02630c[c]' + 'MAM02674c[c]' → 'MAM00403c[c]' + 'MAM02040c[c]' + 'MAM02554c[c]' | cytosol | - | - | -
'MAR06349' | 'MAM00403c[c]' + 'MAM02040c[c]' + 2 'MAM02552c[c]' → 3 'MAM02039c[c]' + 2 'MAM02553c[c]' + 'MAM03654c[c]' | cytosol | - | - | -
'MAR08040' | 'MAM01617c[c]' + 'MAM02039c[c]' + 'MAM02555c[c]' + 'MAM02630c[c]' → 'MAM02040c[c]' + 'MAM02554c[c]' + 'MAM03113c[c]' | cytosol | - | - | -
'MAR04682' | 'MAM02040c[c]' + 'MAM02630c[c]' + 'MAM02718c[c]' → 'MAM02039c[c]' + 'MAM02041c[c]' + 'MAM02578c[c]' + 'MAM02719c[c]' | cytosol | - | - | -
'MAR08043' | 'MAM01344c[c]' + 'MAM02039c[c]' + 'MAM02555c[c]' + 0.5 'MAM02630c[c]' → 'MAM01768c[c]' + 'MAM02470c[c]' + 'MAM02554c[c]' | cytosol | - | - | -
'MAR04201' | 'MAM02041c[c]' + 'MAM02470c[c]' → 'MAM01831c[c]' + 2 'MAM02040c[c]' | cytosol | - | - | -
'MAR08529' | 'MAM02040c[c]' + 'MAM02473c[c]' + 'MAM02630c[c]' → 'MAM01831c[c]' + 'MAM02039c[c]' + 'MAM02041c[c]' + 'MAM02578c[c]' | cytosol | - | - | -
'MAR08046' | 'MAM02039c[c]' + 'MAM02555c[c]' + 'MAM02630c[c]' + 'MAM02653c[c]' → 'MAM01109c[c]' + 'MAM02040c[c]' + 'MAM02554c[c]' | cytosol | - | - | -
'MAR04218' | 'MAM02040c[c]' + 'MAM02371c[c]' → 'MAM01307c[c]' + 'MAM01835c[c]' + 'MAM02039c[c]' | cytosol | - | - | -
'MAR08049' | 'MAM02039c[c]' + 'MAM02555c[c]' + 'MAM02630c[c]' + 'MAM02673c[c]' → 'MAM01163c[c]' + 'MAM02040c[c]' + 'MAM02554c[c]' | cytosol | - | - | -
'MAR04224' | 'MAM02040c[c]' + 'MAM02319c[c]' → 'MAM01307c[c]' + 'MAM01342c[c]' + 'MAM02039c[c]' | cytosol | - | - | -
'MAR08052' | 'MAM02039c[c]' + 'MAM02555c[c]' + 'MAM02630c[c]' + 'MAM03001c[c]' → 'MAM01007c[c]' + 'MAM02040c[c]' + 'MAM02554c[c]' | cytosol | - | - | -
'MAR04225' | 'MAM00788c[c]' + 'MAM02040c[c]' → 'MAM00775c[c]' + 'MAM01307c[c]' | cytosol | - | - | -
'MAR04228' | 'MAM00775c[c]' + 'MAM02630c[c]' → 'MAM00629c[c]' + 'MAM02039c[c]' | cytosol | - | - | -
'MAR08055' | 'MAM02039c[c]' + 'MAM02555c[c]' + 'MAM02587c[c]' + 'MAM02630c[c]' → 'MAM02040c[c]' + 'MAM02153c[c]' + 'MAM02554c[c]' | cytosol | - | - | -
'MAR06751' | 'MAM02040c[c]' + 'MAM02622c[c]' + 'MAM02630c[c]' → 'MAM00820c[c]' + 'MAM02039c[c]' + 'MAM02041c[c]' + 'MAM02578c[c]' | cytosol | - | - | -
'MAR08596' | 'MAM02039c[c]' + 'MAM02386c[c]' + 'MAM02555c[c]' + 'MAM02630c[c]' → 'MAM00001c[c]' + 'MAM02040c[c]' + 'MAM02554c[c]' | cytosol | - | - | -
'MAR06752' | 'MAM02040c[c]' + 'MAM02617c[c]' + 'MAM02630c[c]' → 'MAM00726c[c]' + 'MAM02039c[c]' + 'MAM02041c[c]' + 'MAM02578c[c]' | cytosol | - | - | -
'MAR08598' | 'MAM02039c[c]' + 'MAM02386c[c]' + 'MAM02555c[c]' + 'MAM02630c[c]' → 'MAM02040c[c]' + 'MAM02554c[c]' + 'MAM02712c[c]' | cytosol | - | - | -
'MAR06758' | 'MAM01736c[c]' + 'MAM02040c[c]' + 'MAM02630c[c]' → 'MAM00728c[c]' + 'MAM02039c[c]' + 'MAM02041c[c]' + 'MAM02578c[c]' | cytosol | - | - | -
'MAR08601' | 'MAM00002c[c]' + 'MAM02039c[c]' + 'MAM02555c[c]' + 'MAM02630c[c]' → 'MAM01326c[c]' + 'MAM02040c[c]' + 'MAM02554c[c]' | cytosol | - | - | -
'MAR06764' | 'MAM00821c[c]' + 'MAM02040c[c]' + 'MAM02630c[c]' → 'MAM00818c[c]' + 'MAM02039c[c]' + 'MAM02041c[c]' + 'MAM02578c[c]' | cytosol | - | - | -
'MAR05313' | 'MAM01369e[e]' + 'MAM02039c[c]' + 2 'MAM02519e[e]' → 'MAM01369c[c]' + 'MAM02039e[e]' + 2 'MAM02519c[c]' | cytosol | - | - | -
'MAR05627' | 'MAM01369c[c]' + 'MAM01975e[e]' + 'MAM02519e[e]' → 'MAM01369e[e]' + 'MAM01975c[c]' + 'MAM02519c[c]' | cytosol | - | - | -
'MAR05311' | 'MAM01369e[e]' + 'MAM02519e[e]' → 'MAM01369c[c]' + 'MAM02519c[c]' | cytosol | - | - | -
'MAR05642' | 'MAM01369c[c]' + 'MAM02519e[e]' + 'MAM02896e[e]' → 'MAM01369e[e]' + 'MAM02519c[c]' + 'MAM02896c[c]' | cytosol | - | - | -
'MAR05754' | 'MAM01369e[e]' + 'MAM01975c[c]' + 'MAM02519e[e]' → 'MAM01369c[c]' + 'MAM01975e[e]' + 'MAM02519c[c]' | cytosol | - | - | -
'MAR05717' | 'MAM01369c[c]' + 'MAM01628e[e]' + 'MAM02519e[e]' → 'MAM01369e[e]' + 'MAM01628c[c]' + 'MAM02519c[c]' | cytosol | - | - | -
'MAR05755' | 'MAM01369e[e]' + 'MAM02519e[e]' + 'MAM02896c[c]' → 'MAM01369c[c]' + 'MAM02519c[c]' + 'MAM02896e[e]' | cytosol | - | - | -
'MAR05793' | 'MAM01369c[c]' + 'MAM02519e[e]' + 'MAM02993e[e]' → 'MAM01369e[e]' + 'MAM02519c[c]' + 'MAM02993c[c]' | cytosol | - | - | -
'MAR05760' | 'MAM01369e[e]' + 'MAM01628c[c]' + 'MAM02519e[e]' → 'MAM01369c[c]' + 'MAM01628e[e]' + 'MAM02519c[c]' | cytosol | - | - | -
'MAR05084' | 'MAM01628e[e]' → 'MAM01628c[c]' | cytosol | - | - | -
'MAR03908' | 'MAM01628c[c]' + 'MAM02630c[c]' → 'MAM00918c[c]' + 2 'MAM02039c[c]' | cytosol | - | - | -
'MAR05430' | 'MAM02039c[c]' + 'MAM02519e[e]' → 'MAM02039e[e]' + 'MAM02519c[c]' | cytosol | - | - | -
'MAR08409' | 2 'MAM02039e[e]' + 2 'MAM02631e[e]' → 'MAM02041e[e]' + 'MAM02630e[e]' | cytosol | - | - | -
'MAR02529' | 'MAM02039e[e]' + 'MAM02041e[e]' + 'MAM02986e[e]' ⇌ 'MAM02040e[e]' + 'MAM02158e[e]' | cytosol | - | - | -
'MAR04837' | 'MAM02040e[e]' + 'MAM03039e[e]' → 2 'MAM01965e[e]' | cytosol | - | - | -
'MAR08583' | 8 'MAM02040e[e]' + 'MAM02936e[e]' → 8 'MAM01965e[e]' + 'MAM02937e[e]' | cytosol | - | - | -
'MAR08584' | 'MAM02040e[e]' + 'MAM02937e[e]' → 'MAM01965e[e]' + 'MAM02450e[e]' | cytosol | - | - | -
'MAR08586' | 'MAM02450c[c]' ⇌ 'MAM02450e[e]' | cytosol | - | - | -
'MAR04303' | 'MAM02040e[e]' + 'MAM02945e[e]' → 'MAM01840e[e]' + 'MAM01965e[e]' | cytosol | - | - | -
'MAR04321' | 'MAM01840c[c]' ⇌ 'MAM01840e[e]' | cytosol | - | - | -
'MAR04134' | 'MAM01948e[e]' + 'MAM02040e[e]' → 'MAM02016e[e]' + 'MAM02039e[e]' + 'MAM02751e[e]' | cytosol | - | - | -
'MAR04450' | 'MAM02016e[e]' + 'MAM02040e[e]' → 'MAM02038e[e]' + 'MAM02751e[e]' | cytosol | - | - | -
'MAR06360' | 'MAM02038e[e]' + 2 'MAM02519e[e]' → 'MAM02038c[c]' + 2 'MAM02519c[c]' | cytosol | - | - | -
'MAR02124' | 'MAM02040e[e]' + 'MAM01747e[e]' ⇌ 'MAM02039e[e]' + 'MAM02751e[e]' + 'MAM01752e[e]' | cytosol | - | - | -
'MAR03858' | 'MAM01716e[e]' + 'MAM02039e[e]' → 'MAM01716c[c]' + 'MAM02039c[c]' | cytosol | - | - | -
'MAR06381' | 'MAM02039c[c]' + 'MAM02519e[e]' + 'MAM02896e[e]' → 'MAM02039e[e]' + 'MAM02519c[c]' + 'MAM02896c[c]' | cytosol | - | - | -
'MAR04928' | 'MAM02039e[e]' + 'MAM02819e[e]' → 'MAM02039c[c]' + 'MAM02819c[c]' | cytosol | - | - | -
'MAR06382' | 'MAM01369e[e]' + 'MAM02039c[c]' + 'MAM02519e[e]' → 'MAM01369c[c]' + 'MAM02039e[e]' + 'MAM02519c[c]' | cytosol | - | - | -
'MAR04935' | 'MAM01252e[e]' + 'MAM02039e[e]' → 'MAM01252c[c]' + 'MAM02039c[c]' | cytosol | - | - | -
'MAR06383' | 'MAM02039c[c]' + 'MAM02136e[e]' + 'MAM02519e[e]' → 'MAM02039e[e]' + 'MAM02136c[c]' + 'MAM02519c[c]' | cytosol | - | - | -
'MAR04976' | 'MAM01253e[e]' + 'MAM02039e[e]' → 'MAM01253c[c]' + 'MAM02039c[c]' | cytosol | - | - | -
'MAR04977' | 'MAM01253c[c]' + 'MAM02039c[c]' → 'MAM01253m[m]' + 'MAM02039m[m]' | cytosol | - | - | -
'MAR06384' | 'MAM02039c[c]' + 'MAM02125e[e]' + 'MAM02519e[e]' → 'MAM02039e[e]' + 'MAM02125c[c]' + 'MAM02519c[c]' | cytosol | - | - | -
'MAR05018' | 'MAM00157e[e]' + 'MAM02039e[e]' → 'MAM00157c[c]' + 'MAM02039c[c]' | cytosol | - | - | -
'MAR05016' | 'MAM00157c[c]' + 'MAM02039c[c]' → 'MAM00157m[m]' + 'MAM02039m[m]' | cytosol | - | - | -
'MAR04926' | 'MAM02039c[c]' + 'MAM02819c[c]' → 'MAM02039m[m]' + 'MAM02819m[m]' | cytosol | - | - | -
'MAR05122' | 'MAM01974c[c]' + 'MAM02039c[c]' → 'MAM01974m[m]' + 'MAM02039m[m]' | cytosol | - | - | -
'MAR08117' | 'MAM01371m[m]' + 'MAM01974m[m]' + 'MAM02119m[m]' → 'MAM01285m[m]' + 'MAM02039m[m]' + 'MAM02105m[m]' + 'MAM02751m[m]' | cytosol | - | - | -
'MAR06389' | 'MAM02751m[m]' + 'MAM02914c[c]' → 'MAM02751c[c]' + 'MAM02914m[m]' | cytosol | - | - | -
'MAR02781' | 'MAM02040m[m]' + 'MAM02736m[m]' ⇌ 'MAM02751m[m]' + 'MAM00554m[m]' | cytosol | - | - | -
'MAR03303' | 'MAM01371m[m]' + 'MAM00554m[m]' → 'MAM01285m[m]' + 'MAM02039m[m]' + 'MAM02736m[m]' | cytosol | - | - | -
'MAR07638' | 'MAM02039c[c]' → 'MAM02039m[m]' | cytosol | - | - | -
'MAR07799' | 'MAM01371c[c]' + 3 'MAM02039c[c]' + 'MAM02040c[c]' → 'MAM01285c[c]' + 4 'MAM02039l[l]' + 'MAM02751c[c]' | cytosol | - | - | -
'MAR01386' | 'MAM01986l[l]' + 'MAM02039l[l]' ⇌ 'MAM01986c[c]' + 'MAM02039c[c]' | cytosol | - | - | -
'MAR05460' | 'MAM01986c[c]' + 'MAM02896e[e]' ⇌ 'MAM01986e[e]' + 'MAM02896c[c]' | cytosol | - | - | -
'MAR05076' | 'MAM01986e[e]' → 'MAM01986c[c]' | cytosol | - | - | -
'MAR05465' | 'MAM01628c[c]' + 'MAM01986e[e]' ⇌ 'MAM01628e[e]' + 'MAM01986c[c]' | cytosol | - | - | -
'MAR05492' | 'MAM01628c[c]' + 'MAM01975e[e]' ⇌ 'MAM01628e[e]' + 'MAM01975c[c]' | cytosol | - | - | -
'MAR05709' | 'MAM01628e[e]' + 'MAM01975c[c]' + 'MAM02519e[e]' → 'MAM01628c[c]' + 'MAM01975e[e]' + 'MAM02519c[c]' | cytosol | - | - | -
'MAR04723' | 'MAM01623c[c]' + 'MAM01628c[c]' + 'MAM01636c[c]' → 'MAM00163c[c]' + 'MAM01590c[c]' + 'MAM02039c[c]' + 'MAM02759c[c]' | cytosol | - | - | -
'MAR00095' | 'MAM01401e[e]' + 'MAM02039c[c]' → 'MAM01401c[c]' + 'MAM02039e[e]' | cytosol | - | - | -
'MAR05447' | 'MAM01370e[e]' + 'MAM02039e[e]' + 'MAM02200c[c]' + 3 'MAM02519e[e]' → 'MAM01370c[c]' + 'MAM02039c[c]' + 'MAM02200e[e]' + 3 'MAM02519c[c]' | cytosol | - | - | -
'MAR00121' | 'MAM01623c[c]' + 'MAM02039c[c]' + 'MAM02730c[c]' → 'MAM01427c[c]' + 'MAM02759c[c]' | cytosol | - | - | -
'MAR00610' | 'MAM01427c[c]' + 'MAM02171c[c]' → 'MAM01590c[c]' + 'MAM02039c[c]' + 'MAM02750c[c]' | cytosol | - | - | -
'MAR00144' | 'MAM02039c[c]' + 'MAM02553c[c]' + 'MAM02630c[c]' + 'MAM02678c[c]' → 2 'MAM02040c[c]' + 'MAM02552c[c]' + 'MAM02677c[c]' | cytosol | - | - | -
'MAR06778' | 'MAM01863c[c]' + 'MAM02040c[c]' → 'MAM01253c[c]' + 'MAM01862c[c]' + 'MAM02039c[c]' | cytosol | - | - | -
'MAR04812' | 'MAM01304c[c]' + 'MAM01862c[c]' ⇌ 'MAM02872c[c]' | cytosol | - | - | -
'MAR06521' | 'MAM01862c[c]' + 'MAM02991m[m]' ⇌ 'MAM01862m[m]' + 'MAM02991c[c]' | cytosol | - | - | -
'MAR08741' | 'MAM01862c[c]' + 'MAM02949m[m]' ⇌ 'MAM01862m[m]' + 'MAM02949c[c]' | cytosol | - | - | -
'MAR00145' | 'MAM02039c[c]' + 'MAM02390c[c]' + 'MAM02553c[c]' + 'MAM02630c[c]' → 'MAM00108c[c]' + 2 'MAM02040c[c]' + 'MAM02552c[c]' | cytosol | - | - | -
'MAR00745' | 'MAM00108c[c]' + 5 'MAM02039c[c]' + 'MAM02444c[c]' + 4 'MAM02555c[c]' + 'MAM02630c[c]' → 'MAM00125c[c]' + 'MAM01596c[c]' + 'MAM01597c[c]' + 3 'MAM02040c[c]' + 4 'MAM02554c[c]' | cytosol | - | - | -
'MAR00186' | 'MAM00125c[c]' + 'MAM02039c[c]' + 'MAM02553c[c]' + 'MAM02630c[c]' → 'MAM00103c[c]' + 2 'MAM02040c[c]' + 'MAM02552c[c]' | cytosol | - | - | -
'MAR00749' | 'MAM00103c[c]' + 5 'MAM02039c[c]' + 'MAM02444c[c]' + 4 'MAM02555c[c]' + 'MAM02630c[c]' → 'MAM00121c[c]' + 'MAM01596c[c]' + 'MAM01597c[c]' + 3 'MAM02040c[c]' + 4 'MAM02554c[c]' | cytosol | - | - | -
'MAR04457' | 'MAM01650c[c]' + 'MAM02348c[c]' ⇌ 'MAM01597c[c]' + 'MAM03488c[c]' | cytosol | - | - | -
'MAR04491' | 'MAM02348c[c]' + 'MAM03924c[c]' ⇌ 'MAM01597c[c]' + 'MAM03489c[c]' | cytosol | - | - | -
'MAR04504' | 'MAM02348c[c]' + 'MAM00181c[c]' ⇌ 'MAM01597c[c]' + 'MAM03204c[c]' | cytosol | - | - | -
'MAR04522' | 'MAM02348c[c]' + 'MAM00174c[c]' ⇌ 'MAM01597c[c]' + 'MAM03202c[c]' | cytosol | - | - | -
'MAR04571' | 'MAM02348c[c]' + 'MAM03263c[c]' ⇌ 'MAM01597c[c]' + 'MAM03264c[c]' | cytosol | - | - | -
'MAR04581' | 'MAM02348c[c]' + 'MAM03974c[c]' ⇌ 'MAM01597c[c]' + 'MAM03975c[c]' | cytosol | - | - | -
'MAR04598' | 'MAM02348c[c]' + 'MAM03267c[c]' ⇌ 'MAM01597c[c]' + 'MAM03268c[c]' | cytosol | - | - | -
'MAR04610' | 'MAM02348c[c]' + 'MAM00178c[c]' ⇌ 'MAM01597c[c]' + 'MAM03262c[c]' | cytosol | - | - | -
'MAR04613' | 'MAM02348c[c]' + 'MAM03216c[c]' ⇌ 'MAM01597c[c]' + 'MAM03217c[c]' | cytosol | - | - | -
'MAR04620' | 'MAM02348c[c]' + 'MAM03265c[c]' ⇌ 'MAM01597c[c]' + 'MAM03266c[c]' | cytosol | - | - | -
'MAR04634' | 'MAM02348c[c]' + 'MAM03218c[c]' ⇌ 'MAM01597c[c]' + 'MAM03219c[c]' | cytosol | - | - | -
'MAR04638' | 'MAM02348c[c]' + 'MAM03249c[c]' ⇌ 'MAM01597c[c]' + 'MAM03250c[c]' | cytosol | - | - | -
'MAR04639' | 'MAM02348c[c]' + 'MAM03230c[c]' ⇌ 'MAM01597c[c]' + 'MAM03251c[c]' | cytosol | - | - | -
'MAR04671' | 'MAM02348c[c]' + 'MAM00159c[c]' ⇌ 'MAM01597c[c]' + 'MAM03201c[c]' | cytosol | - | - | -
'MAR04707' | 'MAM02348c[c]' + 'MAM02189c[c]' ⇌ 'MAM01597c[c]' + 'MAM03706c[c]' | cytosol | - | - | -
'MAR04711' | 'MAM02348c[c]' + 'MAM02999c[c]' ⇌ 'MAM01597c[c]' + 'MAM03496c[c]' | cytosol | - | - | -
'MAR04719' | 'MAM02122c[c]' + 'MAM02348c[c]' ⇌ 'MAM01597c[c]' + 'MAM03498c[c]' | cytosol | - | - | -
'MAR04745' | 'MAM02348c[c]' + 'MAM03409c[c]' ⇌ 'MAM01597c[c]' + 'MAM03499c[c]' | cytosol | - | - | -
'MAR04759' | 'MAM02348c[c]' + 'MAM03922c[c]' ⇌ 'MAM01597c[c]' + 'MAM03502c[c]' | cytosol | - | - | -
'MAR04805' | 'MAM01371c[c]' + 'MAM01583e[e]' + 'MAM01597c[c]' → 'MAM01334c[c]' + 'MAM02759c[c]' + 'MAM03555c[c]' | cytosol | - | - | -
'MAR04262' | 'MAM02581c[c]' + 'MAM02759c[c]' → 'MAM02039c[c]' + 'MAM02583c[c]' + 'MAM02806c[c]' | cytosol | - | - | -
'MAR00146' | 'MAM02039c[c]' + 'MAM02553c[c]' + 'MAM02630c[c]' + 'MAM02941c[c]' → 2 'MAM02040c[c]' + 'MAM02552c[c]' + 'MAM02647c[c]' | cytosol | - | - | -
'MAR06789' | 'MAM02040c[c]' + 'MAM02630c[c]' + 'MAM03099c[c]' → 'MAM01002c[c]' + 'MAM02039c[c]' + 'MAM02041c[c]' + 'MAM02578c[c]' | cytosol | - | - | -
'MAR00147' | 'MAM02039c[c]' + 'MAM02553c[c]' + 'MAM02630c[c]' + 'MAM02941c[c]' → 2 'MAM02040c[c]' + 'MAM02552c[c]' + 'MAM03791c[c]' | cytosol | - | - | -
'MAR03877' | 'MAM02040c[c]' + 'MAM02871c[c]' → 'MAM01280c[c]' + 'MAM02133c[c]' | cytosol | - | - | -
'MAR03881' | 'MAM02040c[c]' + 'MAM02349c[c]' → 'MAM00671c[c]' + 'MAM01628c[c]' + 'MAM02039c[c]' + 'MAM02578c[c]' | cytosol | - | - | -
'MAR05624' | 'MAM01628c[c]' + 'MAM01975e[e]' + 'MAM02519e[e]' → 'MAM01628e[e]' + 'MAM01975c[c]' + 'MAM02519c[c]' | cytosol | - | - | -
'MAR05710' | 'MAM01628e[e]' + 'MAM02519e[e]' + 'MAM02896c[c]' → 'MAM01628c[c]' + 'MAM02519c[c]' + 'MAM02896e[e]' | cytosol | - | - | -
'MAR05639' | 'MAM01628c[c]' + 'MAM02519e[e]' + 'MAM02896e[e]' → 'MAM01628e[e]' + 'MAM02519c[c]' + 'MAM02896c[c]' | cytosol | - | - | -
'MAR05719' | 'MAM01628e[e]' + 'MAM02519e[e]' + 'MAM02993c[c]' → 'MAM01628c[c]' + 'MAM02519c[c]' + 'MAM02993e[e]' | cytosol | - | - | -
'MAR05790' | 'MAM01628c[c]' + 'MAM02519e[e]' + 'MAM02993e[e]' → 'MAM01628e[e]' + 'MAM02519c[c]' + 'MAM02993c[c]' | cytosol | - | - | -
'MAR06377' | 'MAM01628e[e]' + 'MAM02519e[e]' → 'MAM01628c[c]' + 'MAM02519c[c]' | cytosol | - | - | -
'MAR05470' | 'MAM01986c[c]' + 'MAM02993e[e]' ⇌ 'MAM01986e[e]' + 'MAM02993c[c]' | cytosol | - | - | -
'MAR05320' | 'MAM01986e[e]' + 'MAM02519e[e]' → 'MAM01986c[c]' + 'MAM02519c[c]' | cytosol | - | - | -
'MAR07644' | 'MAM01638c[c]' + 'MAM01986e[e]' ⇌ 'MAM01638e[e]' + 'MAM01986c[c]' | cytosol | - | - | -
'MAR07643' | 'MAM01638c[c]' + 'MAM01975e[e]' ⇌ 'MAM01638e[e]' + 'MAM01975c[c]' | cytosol | - | - | -
'MAR07645' | 'MAM01638e[e]' + 'MAM02039e[e]' → 'MAM01638c[c]' + 'MAM02039c[c]' | cytosol | - | - | -
'MAR07646' | 'MAM01638c[c]' → 'MAM01638x[x]' | cytosol | - | - | -
'MAR00148' | 'MAM02039c[c]' + 'MAM02553c[c]' + 'MAM02630c[c]' + 'MAM02941c[c]' → 'MAM00057c[c]' + 2 'MAM02040c[c]' + 'MAM02552c[c]' | cytosol | - | - | -
'MAR05387' | 'MAM00572c[c]' + 'MAM02040c[c]' → 'MAM00245c[c]' + 'MAM02751c[c]' | cytosol | - | - | -
'MAR05389' | 'MAM00245c[c]' + 'MAM02630c[c]' → 'MAM01016c[c]' + 'MAM01833c[c]' + 2 'MAM02039c[c]' | cytosol | - | - | -
'MAR08758' | 'MAM01833c[c]' + 'MAM02552c[c]' → 'MAM01596c[c]' + 'MAM02553c[c]' | cytosol | - | - | -
'MAR08613' | 2 'MAM01361c[c]' + 'MAM02553c[c]' → 2 'MAM01599c[c]' + 'MAM02039c[c]' + 2 'MAM02040c[c]' + 'MAM02552c[c]' | cytosol | - | - | -
'MAR08614' | 'MAM01599c[c]' → 'MAM01599m[m]' | cytosol | - | - | -
'MAR00149' | 'MAM02039c[c]' + 'MAM02553c[c]' + 'MAM02630c[c]' + 'MAM02647c[c]' → 'MAM00106c[c]' + 2 'MAM02040c[c]' + 'MAM02552c[c]' | cytosol | - | - | -
'MAR04328' | 'MAM01626c[c]' + 'MAM02040c[c]' → 'MAM01628c[c]' + 'MAM01986c[c]' | cytosol | - | - | -
'MAR08734' | 'MAM01744c[c]' + 'MAM01986e[e]' ⇌ 'MAM01744e[e]' + 'MAM01986c[c]' | cytosol | - | - | -
'MAR08733' | 'MAM01744c[c]' + 'MAM01975e[e]' ⇌ 'MAM01744e[e]' + 'MAM01975c[c]' | cytosol | - | - | -
'MAR05078' | 'MAM01975c[c]' ⇌ 'MAM01975e[e]' | cytosol | - | - | -
'MAR05487' | 'MAM01975c[c]' + 'MAM02896e[e]' ⇌ 'MAM01975e[e]' + 'MAM02896c[c]' | cytosol | - | - | -
'MAR05497' | 'MAM01975c[c]' + 'MAM02993e[e]' ⇌ 'MAM01975e[e]' + 'MAM02993c[c]' | cytosol | - | - | -
'MAR05619' | 'MAM01975e[e]' + 'MAM02519e[e]' + 'MAM02896c[c]' → 'MAM01975c[c]' + 'MAM02519c[c]' + 'MAM02896e[e]' | cytosol | - | - | -
'MAR05634' | 'MAM01975c[c]' + 'MAM02519e[e]' + 'MAM02896e[e]' → 'MAM01975e[e]' + 'MAM02519c[c]' + 'MAM02896c[c]' | cytosol | - | - | -
'MAR05629' | 'MAM01975e[e]' + 'MAM02519e[e]' + 'MAM02993c[c]' → 'MAM01975c[c]' + 'MAM02519c[c]' + 'MAM02993e[e]' | cytosol | - | - | -